A KEGG organism pathway
Organism: Enterobacter cloacae GGT036 (Prokaryotes > Bacteria > Enterobacteria > Enterobacter)
The steps and any description are KEGG's general ones. This genome's genes are matched to them by orthology.

Reaction sequence 1
Step 1: 5-Phospho-alpha-D-ribose 1-diphosphate <=> 1-(5-Phospho-D-ribosyl)-ATP. 1-(5-Phospho-D-ribosyl)-ATP + Diphosphate <=> ATP + 5-Phospho-alpha-D-ribose 1-diphosphate (R01071, EC 2.4.2.17). Catalysed by ATP phosphoribosyltransferase: EC036_29080.
Step 2: 1-(5-Phospho-D-ribosyl)-ATP => Phosphoribosyl-AMP. 1-(5-Phospho-D-ribosyl)-ATP + H2O <=> Phosphoribosyl-AMP + Diphosphate (R04035, EC 3.6.1.31). Catalysed by phosphoribosyl-AMP cyclohydrolase / phosphoribosyl-ATP pyrophosphohydrolase: EC036_29150.
Step 3: Phosphoribosyl-AMP => 5-(5-Phospho-D-ribosylaminoformimino)-1-(5-phosphoribosyl)-imidazole-4-carboxamide. Phosphoribosyl-AMP + H2O <=> 5-(5-Phospho-D-ribosylaminoformimino)-1-(5-phosphoribosyl)-imidazole-4-carboxamide (R04037, EC 3.5.4.19). Catalysed by phosphoribosyl-AMP cyclohydrolase / phosphoribosyl-ATP pyrophosphohydrolase: EC036_29150.
Step 4: 5-(5-Phospho-D-ribosylaminoformimino)-1-(5-phosphoribosyl)-imidazole-4-carboxamide <=> N-(5'-Phospho-D-1'-ribulosylformimino)-5-amino-1-(5''-phospho-D-ribosyl)-4-imidazolecarboxamide (R04640, EC 5.3.1.16). Catalysed by phosphoribosylformimino-5-aminoimidazole carboxamide ribotide isomerase: EC036_29130.
Step 5: N-(5'-Phospho-D-1'-ribulosylformimino)-5-amino-1-(5''-phospho-D-ribosyl)-4-imidazolecarboxamide => D-erythro-1-(Imidazol-4-yl)glycerol 3-phosphate. N-(5'-Phospho-D-1'-ribulosylformimino)-5-amino-1-(5''-phospho-D-ribosyl)-4-imidazolecarboxamide + L-Glutamine <=> D-erythro-1-(Imidazol-4-yl)glycerol 3-phosphate + 1-(5'-Phosphoribosyl)-5-amino-4-imidazolecarboxamide + L-Glutamate (R04558, EC 4.3.2.10). Catalysed by imidazole glycerol-phosphate synthase subunit HisF: EC036_29140; imidazole glycerol-phosphate synthase subunit HisH: EC036_29120.
Step 6: D-erythro-1-(Imidazol-4-yl)glycerol 3-phosphate => 3-(Imidazol-4-yl)-2-oxopropyl phosphate. D-erythro-1-(Imidazol-4-yl)glycerol 3-phosphate <=> 3-(Imidazol-4-yl)-2-oxopropyl phosphate + H2O (R03457, EC 4.2.1.19). Catalysed by imidazoleglycerol-phosphate dehydratase / histidinol-phosphatase: EC036_29110.
Step 7: 3-(Imidazol-4-yl)-2-oxopropyl phosphate <=> L-Histidinol phosphate. L-Histidinol phosphate + 2-Oxoglutarate <=> 3-(Imidazol-4-yl)-2-oxopropyl phosphate + L-Glutamate (R03243, EC 2.6.1.9). Catalysed by histidinol-phosphate aminotransferase: EC036_29100.
Step 8: L-Histidinol phosphate => L-Histidinol. L-Histidinol phosphate + H2O <=> L-Histidinol + Orthophosphate (R03013, EC 3.1.3.15). Catalysed by imidazoleglycerol-phosphate dehydratase / histidinol-phosphatase: EC036_29110.
Step 9: L-Histidinol => L-Histidinal. L-Histidinol + NAD+ <=> L-Histidinal + NADH + H+ (R03012, EC 1.1.1.23). Catalysed by histidinol dehydrogenase: EC036_29090.
Step 10: L-Histidinal => L-Histidine. L-Histidinal + H2O + NAD+ <=> L-Histidine + NADH + H+ (R01163, EC 1.1.1.23). Catalysed by histidinol dehydrogenase: EC036_29090.

Reaction sequence 2 (genes listed for only part of it)
Step 1: L-Histidine => Urocanate. L-Histidine <=> Urocanate + Ammonia (R01168, EC 4.3.1.3). Catalysed by histidine ammonia-lyase: EC036_12960.
Step 2: Urocanate => 4-Imidazolone-5-propanoate. 4-Imidazolone-5-propanoate <=> Urocanate + H2O (R02914, EC 4.2.1.49). Catalysed by urocanate hydratase: EC036_12950.
Step 3: 4-Imidazolone-5-propanoate => N-Formimino-L-glutamate. 4-Imidazolone-5-propanoate + H2O <=> N-Formimino-L-glutamate (R02288, EC 3.5.2.7). Catalysed by imidazolonepropionase: EC036_12920.
Step 4: N-Formimino-L-glutamate => N-Formyl-L-glutamate. Reaction R02286. No gene is listed for this step.
Step 5: N-Formyl-L-glutamate => L-Glutamate. Reaction R00525. No gene is listed for this step.
* Alternative to steps 4-5: N-Formimino-L-glutamate => L-Glutamate. N-Formimino-L-glutamate + H2O <=> L-Glutamate + Formamide (R02285, EC 3.5.3.8). Catalysed by formiminoglutamase: EC036_12930.

Further reactions
* Imidazole-4-acetaldehyde => Imidazole-4-acetate. Imidazole-4-acetaldehyde + NAD+ + H2O <=> Imidazole-4-acetate + NADH + H+ (R04065, EC 1.2.1.3). Catalysed by aldehyde dehydrogenase (NAD+): EC036_05640.

The pathway described above: Histidine metabolism - Enterobacter cloacae GGT036
KEGG pathway eclg00340
Class: Metabolism > Amino acid metabolism

Modules complete in this genome
* Histidine biosynthesis, PRPP => histidine (M00026)
* Histidine degradation, histidine => N-formiminoglutamate => glutamate (M00045)
